A KEGG organism pathway
Organism: Ligilactobacillus agilis (Prokaryotes > Bacteria > Bacilli > Ligilactobacillus) (part 3 of 4)
The steps and any description are KEGG's general ones. This genome's genes are matched to them by orthology.

[Further reactions]
3-Methylbenzyl alcohol <=> 3-Methylbenzaldehyde. 3-Methylbenzyl alcohol + NAD+ <=> 3-Methylbenzaldehyde + NADH + H+ (R05347, EC 1.1.1.90). Catalysed by aryl-alcohol dehydrogenase: BEN83_09565.
Nicotinate D-ribonucleotide <=> Deamino-NAD+. ATP + Nicotinate D-ribonucleotide <=> Diphosphate + Deamino-NAD+ (R03005, EC 2.7.7.18). Catalysed by nicotinate-nucleotide adenylyltransferase: nadD (BEN83_06030).
Deamino-NAD+ <=> NAD+. ATP + Deamino-NAD+ + Ammonia <=> AMP + Diphosphate + NAD+ (R00189, EC 6.3.1.5). Catalysed by NAD+ synthase: BEN83_00310.
(Z)-But-2-ene-1,2,3-tricarboxylate <=> (2S,3R)-3-Hydroxybutane-1,2,3-tricarboxylate. (2S,3R)-3-Hydroxybutane-1,2,3-tricarboxylate <=> (Z)-But-2-ene-1,2,3-tricarboxylate + H2O (R04425, EC 4.2.1.99). Catalysed by aconitate hydratase A / 2-methylisocitrate dehydratase: BEN83_08375.
L-Leucine <=> 4-Methyl-2-oxopentanoate. L-Leucine + 2-Oxoglutarate <=> 4-Methyl-2-oxopentanoate + L-Glutamate (R01090, EC 2.6.1.42). Catalysed by branched-chain amino acid aminotransferase: BEN83_09890.
Enzyme N6-(dihydrolipoyl)lysine <=> Enzyme N6-(lipoyl)lysine. Enzyme N6-(dihydrolipoyl)lysine + NAD+ <=> Enzyme N6-(lipoyl)lysine + NADH + H+ (R07618, EC 1.8.1.4). Catalysed by dihydrolipoyl dehydrogenase: BEN83_09935.
Oxaloacetate <=> Phosphoenolpyruvate. ATP + Oxaloacetate <=> ADP + Phosphoenolpyruvate + CO2 (R00341, EC 4.1.1.49). Catalysed by phosphoenolpyruvate carboxykinase (ATP): BEN83_07030.
D-Fructose 6-phosphate <=> D-Mannose 6-phosphate. D-Mannose 6-phosphate <=> D-Fructose 6-phosphate (R00772, EC 5.3.1.8). Catalysed by mannose-6-phosphate isomerase: BEN83_02450.
4-(Cytidine 5'-diphospho)-2-C-methyl-D-erythritol <=> 2-Phospho-4-(cytidine 5'-diphospho)-2-C-methyl-D-erythritol. 4-(Cytidine 5'-diphospho)-2-C-methyl-D-erythritol + ATP <=> 2-Phospho-4-(cytidine 5'-diphospho)-2-C-methyl-D-erythritol + ADP (R05634, EC 2.7.1.148). Catalysed by 4-diphosphocytidyl-2-C-methyl-D-erythritol kinase: BEN83_07855.
Anthraniloyl-CoA <=> 2-Methylquinolin-4-ol. Anthraniloyl-CoA + 2 Malonyl-CoA <=> 2-Methylquinolin-4-ol + 3 CO2 + 3 CoA (R12049, EC 2.3.1.-). Catalysed by acyl carrier protein: BEN83_06370, BEN83_06620.
2-Dehydropantoate <=> (R)-Pantoate. (R)-Pantoate + NADP+ <=> 2-Dehydropantoate + NADPH + H+ (R02472, EC 1.1.1.169). Catalysed by 2-dehydropantoate 2-reductase: BEN83_05435.
Shikimate <=> Shikimate 3-phosphate. ATP + Shikimate <=> ADP + Shikimate 3-phosphate (R02412, EC 2.7.1.71). Catalysed by shikimate kinase: BEN83_02725.
2-Oxo-3-hydroxy-4-phosphobutanoate <=> O-Phospho-4-hydroxy-L-threonine. O-Phospho-4-hydroxy-L-threonine + 2-Oxoglutarate <=> 2-Oxo-3-hydroxy-4-phosphobutanoate + L-Glutamate (R05085, EC 2.6.1.52). Catalysed by phosphoserine aminotransferase: BEN83_08665.
IMP <=> Inosine. IMP + H2O <=> Inosine + Orthophosphate (R01126, EC 3.1.3.5). Catalysed by 5'-nucleotidase / UDP-sugar diphosphatase: BEN83_09775.
AMP <=> Adenosine. AMP + H2O <=> Adenosine + Orthophosphate (R00183, EC 3.1.3.5). Catalysed by 5'-nucleotidase / UDP-sugar diphosphatase: BEN83_09775.
Thiamine <=> Thiamin diphosphate. ATP + Thiamine <=> AMP + Thiamin diphosphate (R00619, EC 2.7.6.2). Catalysed by thiamine pyrophosphokinase: BEN83_06650.
Carbamoyl phosphate <=> N-Carbamoyl-L-aspartate. Carbamoyl phosphate + L-Aspartate <=> Orthophosphate + N-Carbamoyl-L-aspartate (R01397, EC 2.1.3.2). Catalysed by aspartate carbamoyltransferase catalytic subunit: BEN83_03650.
N-Carbamoyl-L-aspartate <=> (S)-Dihydroorotate. (S)-Dihydroorotate + H2O <=> N-Carbamoyl-L-aspartate (R01993, EC 3.5.2.3). Catalysed by dihydroorotase: BEN83_03655.
Orotate + 5-Phospho-alpha-D-ribose 1-diphosphate <=> Orotidine 5'-phosphate. Orotidine 5'-phosphate + Diphosphate <=> Orotate + 5-Phospho-alpha-D-ribose 1-diphosphate (R01870, EC 2.4.2.10). Catalysed by orotate phosphoribosyltransferase: BEN83_03680.
Orotidine 5'-phosphate <=> UMP. Orotidine 5'-phosphate <=> UMP + CO2 (R00965, EC 4.1.1.23). Catalysed by orotidine-5'-phosphate decarboxylase: BEN83_03675.
L-Serine <=> O-Acetyl-L-serine. L-Serine + Acetyl-CoA <=> O-Acetyl-L-serine + CoA (R00586, EC 2.3.1.30). Catalysed by serine O-acetyltransferase: BEN83_10200.
L-Tyrosine <=> 3-(4-Hydroxyphenyl)pyruvate. L-Tyrosine + 2-Oxoglutarate <=> 3-(4-Hydroxyphenyl)pyruvate + L-Glutamate (R00734, EC 2.6.1.9). Catalysed by histidinol-phosphate aminotransferase: BEN83_04430.
L-Serine <=> Pyruvate. L-Serine <=> Pyruvate + Ammonia (R00220, EC 4.3.1.17). Catalysed by L-serine dehydratase: BEN83_10455, BEN83_10460.
Decaprenol phosphate + UDP-N-acetyl-D-glucosamine <=> GlcNAc-pyrophosphoryldecaprenol. UDP-N-acetyl-D-glucosamine + Decaprenol phosphate <=> UMP + GlcNAc-pyrophosphoryldecaprenol (R12075, EC 2.7.8.35). Catalysed by UDP-GlcNAc:undecaprenyl-phosphate/decaprenyl-phosphate GlcNAc-1-phosphate transferase: BEN83_07300.
1D-myo-Inositol 3-phosphate <=> myo-Inositol. 1D-myo-Inositol 3-phosphate + H2O <=> myo-Inositol + Orthophosphate (R01187, EC 3.1.3.25). Catalysed by myo-inositol-1(or 4)-monophosphatase: BEN83_05610.
Dihydrolipoylprotein <=> Lipoylprotein. Dihydrolipoylprotein + NAD+ <=> Lipoylprotein + NADH + H+ (R03815, EC 1.8.1.4). Catalysed by dihydrolipoyl dehydrogenase: BEN83_09935.
D-Galactose <=> alpha-D-Galactose (R10619, EC 5.1.3.3). Catalysed by aldose 1-epimerase: BEN83_08120.
1-Acyl-sn-glycerol 3-phosphate <=> Phosphatidate. Phosphatidate + CoA <=> 1-Acyl-sn-glycerol 3-phosphate + Acyl-CoA (R02241, EC 2.3.1.51). Catalysed by 1-acyl-sn-glycerol-3-phosphate acyltransferase: BEN83_05360.
(S)-1-Pyrroline-5-carboxylate <=> L-Proline. L-Proline + NAD+ <=> (S)-1-Pyrroline-5-carboxylate + NADH + H+ (R01248, EC 1.5.1.2). Catalysed by pyrroline-5-carboxylate reductase: BEN83_00290.
GMP <=> Guanosine. GMP + H2O <=> Guanosine + Orthophosphate (R01227, EC 3.1.3.5). Catalysed by 5'-nucleotidase / UDP-sugar diphosphatase: BEN83_09775.
Phenylpyruvate <=> L-Phenylalanine. L-Phenylalanine + 2-Oxoglutarate <=> Phenylpyruvate + L-Glutamate (R00694, EC 2.6.1.9). Catalysed by histidinol-phosphate aminotransferase: BEN83_04430.
Succinate semialdehyde <=> Succinate. Succinate semialdehyde + NAD+ + H2O <=> Succinate + NADH + H+ (R00713, EC 1.2.1.16). Catalysed by succinate-semialdehyde dehydrogenase / glutarate-semialdehyde dehydrogenase: BEN83_08065, BEN83_08690.
Succinate semialdehyde <=> Succinate. Succinate semialdehyde + NADP+ + H2O <=> Succinate + NADPH + H+ (R00714, EC 1.2.1.16, 1.2.1.79). Catalysed by succinate-semialdehyde dehydrogenase / glutarate-semialdehyde dehydrogenase: BEN83_08065, BEN83_08690.
Isocitrate <=> Citrate. Citrate <=> Isocitrate (R01324, EC 4.2.1.3). Catalysed by aconitate hydratase A / 2-methylisocitrate dehydratase: BEN83_08375.
alpha-D-Glucose 6-phosphate <=> D-Glucose 1-phosphate. D-Glucose 1-phosphate <=> alpha-D-Glucose 6-phosphate (R00959, EC 5.4.2.2). Catalysed by phosphoglucomutase: BEN83_00865.
Benzyl alcohol <=> Benzaldehyde. Benzyl alcohol + NAD+ <=> Benzaldehyde + NADH + H+ (R01763, EC 1.1.1.90). Catalysed by aryl-alcohol dehydrogenase: BEN83_09565.
Phosphatidate <=> CDP-diacylglycerol. CTP + Phosphatidate <=> Diphosphate + CDP-diacylglycerol (R01799, EC 2.7.7.41). Catalysed by phosphatidate cytidylyltransferase: BEN83_06535.
L-Ornithine <=> Putrescine. L-Ornithine <=> Putrescine + CO2 (R00670, EC 4.1.1.17). Catalysed by ornithine decarboxylase: BEN83_08550.
UDP-N-acetyl-alpha-D-glucosamine <=> UDP-N-acetyl-D-mannosamine (R00420, EC 5.1.3.14). Catalysed by UDP-N-acetylglucosamine 2-epimerase (non-hydrolysing): BEN83_05105, BEN83_07635.
D-Ribose 5-phosphate <=> 5-Phospho-alpha-D-ribose 1-diphosphate. ATP + D-Ribose 5-phosphate <=> AMP + 5-Phospho-alpha-D-ribose 1-diphosphate (R01049, EC 2.7.6.1). Catalysed by ribose-phosphate pyrophosphokinase: BEN83_07830, BEN83_08510.
2-Oxoadipate <=> Glutaryl-CoA. 2-Oxoadipate + CoA + NAD+ <=> Glutaryl-CoA + CO2 + NADH + H+ (R01933, EC 1.2.1.-). Catalysed by dihydrolipoyl dehydrogenase: BEN83_09935.
Malonyl-[acyl-carrier protein] + Hexadecanoyl-[acp] <=> 3-Oxostearoyl-[acp]. Hexadecanoyl-[acp] + Malonyl-[acyl-carrier protein] <=> 3-Oxostearoyl-[acp] + Acyl-carrier protein + CO2 (R07762, EC 2.3.1.179). Catalysed by 3-oxoacyl-[acyl-carrier-protein] synthase II: BEN83_06355.
3-Oxostearoyl-[acp] <=> (3R)-3-Hydroxyoctadecanoyl-[acyl-carrier protein]. 3-Oxostearoyl-[acp] + NADPH + H+ <=> (3R)-3-Hydroxyoctadecanoyl-[acyl-carrier protein] + NADP+ (R07763, EC 1.1.1.100). Catalysed by 3-oxoacyl-[acyl-carrier protein] reductase: BEN83_06360, BEN83_06880, BEN83_06950.
(3R)-3-Hydroxyoctadecanoyl-[acyl-carrier protein] <=> (2E)-Octadecenoyl-[acp]. (3R)-3-Hydroxyoctadecanoyl-[acyl-carrier protein] <=> (2E)-Octadecenoyl-[acp] + H2O (R07764, EC 2.3.1.-, 4.2.1.-). Catalysed by 3-hydroxyacyl-[acyl-carrier-protein] dehydratase: BEN83_06345, BEN83_06385.
(2E)-Octadecenoyl-[acp] <=> Octadecanoyl-[acyl-carrier protein]. (2E)-Octadecenoyl-[acp] + NADH + H+ <=> Octadecanoyl-[acyl-carrier protein] + NAD+ (R07765, EC 1.3.1.9). Catalysed by enoyl-[acyl-carrier protein] reductase I: BEN83_06325.
Octanoic acid <=> [Lipoyl-carrier protein E2]-N6-octanoyl-L-lysine. ATP + Octanoic acid + Lipoyl-carrier protein E2 <=> [Lipoyl-carrier protein E2]-N6-octanoyl-L-lysine + AMP + Diphosphate (R12429, EC 6.3.1.20). Catalysed by lipoate---protein ligase: BEN83_09940.
CoA <=> Acyl-carrier protein. CoA + Apo-[acyl-carrier protein] <=> Adenosine 3',5'-bisphosphate + Acyl-carrier protein (R01625, EC 2.7.8.7). Catalysed by holo-[acyl-carrier protein] synthase: BEN83_00125.
Propanoyl-CoA <=> Propanoyl phosphate. Propanoyl-CoA + Orthophosphate <=> Propanoyl phosphate + CoA (R00921, EC 2.3.1.8). Catalysed by phosphate acetyltransferase: BEN83_00995.
L-Glutamate <=> L-Glutamine. L-Glutamine + H2O <=> L-Glutamate + Ammonia (R00256, EC 3.5.1.2, 6.3.5.5). Catalysed by carbamoyl-phosphate synthase large subunit: BEN83_03665; carbamoyl-phosphate synthase small subunit: BEN83_03660; phosphoribosylformylglycinamidine synthase subunit PurQ / glutaminase: BEN83_02215.
L-Glutamate <=> D-Glutamate (R00260, EC 5.1.1.3). Catalysed by glutamate racemase: BEN83_04415.
(4R)-4-Hydroxy-2-oxoglutarate <=> L-erythro-4-Hydroxyglutamate. D-Aspartate + (4R)-4-Hydroxy-2-oxoglutarate <=> Oxaloacetate + L-erythro-4-Hydroxyglutamate (R05053, EC 2.6.1.21). Catalysed by D-alanine transaminase: BEN83_08165.
Pyridoxine <=> Pyridoxine phosphate. ATP + Pyridoxine <=> ADP + Pyridoxine phosphate (R01909, EC 2.7.1.35). Catalysed by pyridoxine kinase: BEN83_04375, BEN83_09805.
Acetyl phosphate <=> Acetate. Acetyl phosphate + H2O <=> Acetate + Orthophosphate (R00317, EC 3.6.1.7). Catalysed by acylphosphatase: BEN83_05485, BEN83_08070.
Pyruvate <=> Acetyl-CoA. Pyruvate + CoA + NAD+ <=> Acetyl-CoA + CO2 + NADH + H+ (R00209, EC 1.2.1.104). Catalysed by pyruvate dehydrogenase E1 component subunit alpha: BEN83_09920; pyruvate dehydrogenase E1 component subunit beta: BEN83_09925; dihydrolipoyl dehydrogenase: BEN83_09935; pyruvate dehydrogenase E2 component (dihydrolipoyllysine-residue acetyltransferase): BEN83_09930.
Pyruvate <=> Acetyl-CoA. Acetyl-CoA + Formate <=> CoA + Pyruvate (R00212, EC 2.3.1.54). Catalysed by formate C-acetyltransferase: BEN83_01260.
Pyruvate <=> (S)-Lactate. (S)-Lactate + NAD+ <=> Pyruvate + NADH + H+ (R00703, EC 1.1.1.27). Catalysed by L-lactate dehydrogenase: BEN83_00160, BEN83_07615.
Pyruvate <=> (R)-Lactate. (R)-Lactate + NAD+ <=> Pyruvate + NADH + H+ (R00704, EC 1.1.1.28). Catalysed by D-lactate dehydrogenase: BEN83_05345, BEN83_06760.
Pyruvate <=> L-Cysteine. L-Cysteine + H2O <=> Hydrogen sulfide + Pyruvate + Ammonia (R00782, EC 4.4.1.13). Catalysed by cysteine-S-conjugate beta-lyase: BEN83_08100.
L-Cystine <=> Thiocysteine. L-Cystine + H2O <=> Pyruvate + Ammonia + Thiocysteine (R02408, EC 4.4.1.13). Catalysed by cysteine-S-conjugate beta-lyase: BEN83_08100.
Pyruvate <=> D-Alanine. D-Alanine + 2-Oxoglutarate <=> Pyruvate + D-Glutamate (R01148, EC 2.6.1.21). Catalysed by D-alanine transaminase: BEN83_08165.
D-Alanine <=> O-D-Alanyl-poly(ribitol phosphate). ATP + D-Alanine + Poly(ribitol phosphate) <=> AMP + Diphosphate + O-D-Alanyl-poly(ribitol phosphate) (R02718, EC 6.1.1.13). Catalysed by D-alanine--poly(phosphoribitol) ligase subunit 1: BEN83_06840; D-alanine--poly(phosphoribitol) ligase subunit 2: BEN83_06830.
Pyruvate <=> D-Alanine. D-Amino acid + Pyruvate <=> 2-Oxo acid + D-Alanine (R01344, EC 2.6.1.21). Catalysed by D-alanine transaminase: BEN83_08165.
L-Cysteine + [Enzyme]-cysteine <=> [Enzyme]-S-sulfanylcysteine. [Enzyme]-cysteine + L-Cysteine <=> [Enzyme]-S-sulfanylcysteine + L-Alanine (R07460, EC 2.8.1.7). Catalysed by cysteine desulfurase: BEN83_02790, BEN83_05675.
Phosphoenolpyruvate <=> Pyruvate. Nucleoside triphosphate + Pyruvate <=> NDP + Phosphoenolpyruvate (R02320, EC 2.7.1.40). Catalysed by pyruvate kinase: BEN83_04325.
2-Oxoglutarate <=> Succinyl-CoA. 2-Oxoglutarate + CoA + NAD+ <=> Succinyl-CoA + CO2 + NADH + H+ (R08549, EC 1.2.1.105). Catalysed by dihydrolipoyl dehydrogenase: BEN83_09935.
D-Glutamate <=> D-Glutamine. D-Glutamine + H2O <=> D-Glutamate + Ammonia (R01579, EC 3.5.1.2). Catalysed by phosphoribosylformylglycinamidine synthase subunit PurQ / glutaminase: BEN83_02215.
(S)-Malate <=> (S)-Lactate. (S)-Malate <=> (S)-Lactate + CO2 (R11074, EC 4.1.1.101). Catalysed by malolactic enzyme: BEN83_08515.
2-Hydroxy-6-oxoocta-2,4,7-trienoate <=> 3-Vinylcatechol. 3-Vinylcatechol + Oxygen <=> 2-Hydroxy-6-oxoocta-2,4,7-trienoate (R05404, EC 1.13.11.2). Catalysed by catechol 2,3-dioxygenase: BEN83_07385.
D-Phenylalanine <=> Phenylpyruvate. D-Phenylalanine + 2-Oxoglutarate <=> Phenylpyruvate + D-Glutamate (R01582, EC 2.6.1.21). Catalysed by D-alanine transaminase: BEN83_08165.
GTP <=> Guanosine 3'-diphosphate 5'-triphosphate. ATP + GTP <=> AMP + Guanosine 3'-diphosphate 5'-triphosphate (R00429, EC 2.7.6.5). Catalysed by GTP diphosphokinase / guanosine-3',5'-bis(diphosphate) 3'-diphosphatase: BEN83_04810; GTP pyrophosphokinase: BEN83_06970.
Guanosine 3'-diphosphate 5'-triphosphate <=> Guanosine 3',5'-bis(diphosphate). Guanosine 3'-diphosphate 5'-triphosphate + H2O <=> Guanosine 3',5'-bis(diphosphate) + Orthophosphate (R03409, EC 3.6.1.11, 3.6.1.40). Catalysed by exopolyphosphatase / guanosine-5'-triphosphate,3'-diphosphate pyrophosphatase: BEN83_07905.
Guanosine 3',5'-bis(diphosphate) <=> GDP. Guanosine 3',5'-bis(diphosphate) + H2O <=> GDP + Diphosphate (R00336, EC 3.1.7.2). Catalysed by GTP diphosphokinase / guanosine-3',5'-bis(diphosphate) 3'-diphosphatase: BEN83_04810.
GDP <=> GTP. GTP + Pyruvate <=> GDP + Phosphoenolpyruvate (R00430, EC 2.7.1.40). Catalysed by pyruvate kinase: BEN83_04325.
Guanine <=> GMP. GMP + Diphosphate <=> Guanine + 5-Phospho-alpha-D-ribose 1-diphosphate (R01229, EC 2.4.2.22, 2.4.2.8). Catalysed by hypoxanthine phosphoribosyltransferase: BEN83_00200; xanthine phosphoribosyltransferase: BEN83_04775.
Xanthine <=> Xanthosine 5'-phosphate. Xanthosine 5'-phosphate + Diphosphate <=> Xanthine + 5-Phospho-alpha-D-ribose 1-diphosphate (R02142, EC 2.4.2.22, 2.4.2.8). Catalysed by hypoxanthine phosphoribosyltransferase: BEN83_00200; xanthine phosphoribosyltransferase: BEN83_04775.
Xanthosine 5'-phosphate <=> Xanthosine. Xanthosine 5'-phosphate + H2O <=> Xanthosine + Orthophosphate (R02719, EC 3.1.3.5). Catalysed by 5'-nucleotidase / UDP-sugar diphosphatase: BEN83_09775.
dGTP <=> dGMP. dGTP + H2O <=> dGMP + Diphosphate (R01855, EC 3.6.1.-). Catalysed by XTP/dITP diphosphohydrolase: BEN83_06230.
Deoxyguanosine <=> dGMP. dGMP + H2O <=> Deoxyguanosine + Orthophosphate (R01968, EC 3.1.3.5). Catalysed by 5'-nucleotidase / UDP-sugar diphosphatase: BEN83_09775.
GTP <=> dGTP. GTP + Formate <=> dGTP + CO2 + H2O (R11633, EC 1.1.98.6). Catalysed by ribonucleoside-triphosphate reductase (formate): BEN83_07015.
Dihydrofolate <=> Folate. Dihydrofolate + NAD+ <=> Folate + NADH + H+ (R02235, EC 1.5.1.3). Catalysed by dihydrofolate reductase: BEN83_04160.
Folate <=> Tetrahydrofolate. Tetrahydrofolate + 2 NAD+ <=> Folate + 2 NADH + 2 H+ (R00937, EC 1.5.1.3). Catalysed by dihydrofolate reductase: BEN83_04160.
Folinic acid <=> 5,10-Methenyltetrahydrofolate. ATP + Folinic acid + H+ <=> ADP + Orthophosphate + 5,10-Methenyltetrahydrofolate (R02301, EC 6.3.3.2). Catalysed by 5-formyltetrahydrofolate cyclo-ligase: BEN83_06755.
Tetrahydrofolate <=> 10-Formyltetrahydrofolate. L-Methionyl-tRNA + 10-Formyltetrahydrofolate <=> Tetrahydrofolate + N-Formylmethionyl-tRNA (R03940, EC 2.1.2.9). Catalysed by methionyl-tRNA formyltransferase: BEN83_06680.
Tetrahydrofolate <=> 5,10-Methenyltetrahydrofolate. 5'-Phosphoribosylglycinamide + 5,10-Methenyltetrahydrofolate + H2O <=> 5'-Phosphoribosyl-N-formylglycinamide + Tetrahydrofolate (R04326, EC 2.1.2.2). Catalysed by phosphoribosylglycinamide formyltransferase 1: BEN83_02235.
Folate <=> Tetrahydrofolate. Tetrahydrofolate + 2 NADP+ <=> Folate + 2 NADPH + 2 H+ (R00940, EC 1.5.1.3). Catalysed by dihydrofolate reductase: BEN83_04160.
Dihydrofolate <=> Folate. Dihydrofolate + NADP+ <=> Folate + NADPH + H+ (R02236, EC 1.5.1.3). Catalysed by dihydrofolate reductase: BEN83_04160.
L-Methionine <=> Methanethiol. O-Acetyl-L-homoserine + Methanethiol <=> L-Methionine + Acetate (R00651, EC 2.5.1.49). Catalysed by O-acetylhomoserine (thiol)-lyase: BEN83_00480.
P1,P4-Bis(5'-adenosyl)tetraphosphate <=> ADP. P1,P4-Bis(5'-adenosyl)tetraphosphate + H2O <=> 2 ADP (R00125, EC 3.6.1.41). Catalysed by bis(5'-nucleosyl)-tetraphosphatase (symmetrical): BEN83_06025.
AMP <=> Adenine. AMP + Diphosphate <=> Adenine + 5-Phospho-alpha-D-ribose 1-diphosphate (R00190, EC 2.4.2.7). Catalysed by adenine phosphoribosyltransferase: BEN83_06775.
dATP <=> dADP. dATP + Pyruvate <=> dADP + Phosphoenolpyruvate (R01138, EC 2.7.1.40). Catalysed by pyruvate kinase: BEN83_04325.
dADP <=> dAMP. ATP + dAMP <=> ADP + dADP (R01547, EC 2.7.4.3). Catalysed by adenylate kinase: BEN83_10690.
dAMP <=> Deoxyadenosine. dAMP + H2O <=> Deoxyadenosine + Orthophosphate (R02088, EC 3.1.3.5). Catalysed by 5'-nucleotidase / UDP-sugar diphosphatase: BEN83_09775.
ATP <=> dATP. ATP + Formate <=> dATP + CO2 + H2O (R11634, EC 1.1.98.6). Catalysed by ribonucleoside-triphosphate reductase (formate): BEN83_07015.
Methanesulfonic acid <=> Sulfite. Methanesulfonic acid + Reduced FMN + Oxygen <=> FMN + Sulfite + H2O + Formaldehyde (R10206, EC 1.14.14.34, 1.14.14.5). Catalysed by FMN reductase: BEN83_01450.
1-(5'-Phosphoribosyl)-5-amino-4-imidazolecarboxamide <=> 5-Amino-4-imidazolecarboxyamide. 1-(5'-Phosphoribosyl)-5-amino-4-imidazolecarboxamide + Diphosphate <=> 5-Amino-4-imidazolecarboxyamide + 5-Phospho-alpha-D-ribose 1-diphosphate (R04378, EC 2.4.2.7). Catalysed by adenine phosphoribosyltransferase: BEN83_06775.
IMP <=> Hypoxanthine. IMP + Diphosphate <=> Hypoxanthine + 5-Phospho-alpha-D-ribose 1-diphosphate (R01132, EC 2.4.2.8). Catalysed by hypoxanthine phosphoribosyltransferase: BEN83_00200.
IMP <=> GMP. IMP + Ammonia + NADP+ <=> GMP + NADPH + H+ (R01134, EC 1.7.1.7). Catalysed by GMP reductase: BEN83_06910.
Dimethylallyl diphosphate <=> tRNA containing 6-isopentenyladenosine. Dimethylallyl diphosphate + tRNA adenine <=> Diphosphate + tRNA containing 6-isopentenyladenosine (R01122, EC 2.5.1.75). Catalysed by tRNA dimethylallyltransferase: BEN83_06725.
2-Oxobutanoate <=> Propanoyl-CoA. 2-Oxobutanoate + CoA <=> Propanoyl-CoA + Formate (R06987, EC 2.3.1.54). Catalysed by formate C-acetyltransferase: BEN83_01260.
D-Fructose <=> D-Fructose 6-phosphate. ATP + D-Fructose <=> ADP + D-Fructose 6-phosphate (R00760, EC 2.7.1.4). Catalysed by fructokinase: BEN83_08365.
D-Fructose 1-phosphate <=> Glycerone phosphate. D-Fructose 1-phosphate <=> Glycerone phosphate + D-Glyceraldehyde (R02568, EC 4.1.2.13). Catalysed by fructose-bisphosphate aldolase, class II: BEN83_01315.
D-Fructose 1-phosphate <=> D-Fructose 1,6-bisphosphate. ATP + D-Fructose 1-phosphate <=> ADP + D-Fructose 1,6-bisphosphate (R13203, EC 2.7.1.56). Catalysed by 1-phosphofructokinase: BEN83_09970.
D-Mannose <=> D-Mannose 6-phosphate. Protein N(pi)-phospho-L-histidine + D-Mannose <=> Protein histidine + D-Mannose 6-phosphate (R02630, EC 2.7.1.191). Catalysed by mannose PTS system EIIAB component: BEN83_09015, BEN83_09020; mannose PTS system EIIC component: BEN83_09010; mannose PTS system EIID component: BEN83_09005.
D-Fructose <=> D-Fructose 1-phosphate. Protein N(pi)-phospho-L-histidine + D-Fructose <=> Protein histidine + D-Fructose 1-phosphate (R03232, EC 2.7.1.202). Catalysed by fructose PTS system EIIBC or EIIC component: BEN83_09975.
alpha-D-Glucose <=> beta-D-Glucose (R01602, EC 5.1.3.3). Catalysed by aldose 1-epimerase: BEN83_08120.
beta-D-Glucose <=> beta-D-Glucose 6-phosphate. ATP + beta-D-Glucose <=> ADP + beta-D-Glucose 6-phosphate (R01600, EC 2.7.1.2). Catalysed by glucokinase: BEN83_06740.
CMP <=> Cytidine. CMP + H2O <=> Cytidine + Orthophosphate (R00511, EC 3.1.3.5). Catalysed by 5'-nucleotidase / UDP-sugar diphosphatase: BEN83_09775.
CMP <=> Cytidine. ATP + Cytidine <=> ADP + CMP (R00513, EC 2.7.1.48). Catalysed by uridine kinase: BEN83_02995.
CMP <=> Cytidine. UTP + Cytidine <=> UDP + CMP (R00516). Catalysed by uridine kinase: BEN83_02995.
CMP <=> Cytidine. GTP + Cytidine <=> GDP + CMP (R00517, EC 2.7.1.48). Catalysed by uridine kinase: BEN83_02995.
CMP <=> Cytidine. dATP + Cytidine <=> dADP + CMP (R01548). Catalysed by uridine kinase: BEN83_02995.
CMP <=> Cytidine. dGTP + Cytidine <=> dGDP + CMP (R02091). Catalysed by uridine kinase: BEN83_02995.
CMP <=> Cytidine. dCTP + Cytidine <=> dCDP + CMP (R02371). Catalysed by uridine kinase: BEN83_02995.
CMP <=> Cytidine. dUTP + Cytidine <=> dUDP + CMP (R02372). Catalysed by uridine kinase: BEN83_02995.
CDP <=> CMP. ATP + CMP <=> ADP + CDP (R00512, EC 2.7.4.25). Catalysed by CMP/dCMP kinase: BEN83_04515.
dUDP <=> dUMP. ATP + dUMP <=> ADP + dUDP (R02098, EC 2.7.4.9). Catalysed by dTMP kinase: BEN83_01100.
dUMP <=> dCMP. dCMP + H2O <=> dUMP + Ammonia (R01663, EC 3.5.4.12). Catalysed by dCMP deaminase: BEN83_05565.
dUTP <=> UTP. UTP + Formate <=> dUTP + CO2 + H2O (R11635, EC 1.1.98.6). Catalysed by ribonucleoside-triphosphate reductase (formate): BEN83_07015.
CTP <=> dCTP. CTP + Formate <=> dCTP + CO2 + H2O (R11636, EC 1.1.98.6). Catalysed by ribonucleoside-triphosphate reductase (formate): BEN83_07015.
D-Lysine <=> 6-Amino-2-oxohexanoate. D-Lysine + 2-Oxo acid <=> 6-Amino-2-oxohexanoate + D-Amino acid (R02851, EC 2.6.1.21). Catalysed by D-alanine transaminase: BEN83_08165.
L-Serine <=> Dehydroalanine. L-Serine <=> Dehydroalanine + H2O (R00590, EC 4.3.1.17). Catalysed by L-serine dehydratase: BEN83_10455, BEN83_10460.
L-Serine <=> 5,10-Methylenetetrahydromethanopterin. L-Serine + 5,6,7,8-Tetrahydromethanopterin <=> 5,10-Methylenetetrahydromethanopterin + Glycine + H2O (R09099, EC 2.1.2.1). Catalysed by glycine hydroxymethyltransferase: glyA.
Chitobiose <=> N-Acetyl-D-glucosamine. Chitobiose + H2O <=> 2 N-Acetyl-D-glucosamine (R00022, EC 3.2.1.52). Catalysed by beta-N-acetylhexosaminidase: BEN83_08245.
Hydroxyproline <=> L-1-Pyrroline-3-hydroxy-5-carboxylate. Hydroxyproline + NAD+ <=> L-1-Pyrroline-3-hydroxy-5-carboxylate + NADH + H+ (R03291, EC 1.5.1.2). Catalysed by pyrroline-5-carboxylate reductase: BEN83_00290.
Hydroxyproline <=> L-1-Pyrroline-3-hydroxy-5-carboxylate. Hydroxyproline + NADP+ <=> L-1-Pyrroline-3-hydroxy-5-carboxylate + NADPH + H+ (R03293, EC 1.5.1.2). Catalysed by pyrroline-5-carboxylate reductase: BEN83_00290.
alpha-D-Ribose 1-phosphate <=> D-Ribose 5-phosphate (R01057, EC 5.4.2.2). Catalysed by phosphoglucomutase: BEN83_00865.
UMP <=> Uridine. UMP + H2O <=> Uridine + Orthophosphate (R00963, EC 3.1.3.5). Catalysed by 5'-nucleotidase / UDP-sugar diphosphatase: BEN83_09775.
UMP <=> Uracil. UMP + Diphosphate <=> Uracil + 5-Phospho-alpha-D-ribose 1-diphosphate (R00966, EC 2.4.2.9). Catalysed by uracil phosphoribosyltransferase: BEN83_02495; pyrimidine operon attenuation protein / uracil phosphoribosyltransferase: BEN83_03635.
UMP <=> Uridine. UTP + Uridine <=> UDP + UMP (R00967). Catalysed by uridine kinase: BEN83_02995.
UMP <=> Uridine. GTP + Uridine <=> GDP + UMP (R00968, EC 2.7.1.48). Catalysed by uridine kinase: BEN83_02995.
UMP <=> Uridine. ITP + Uridine <=> IDP + UMP (R00970). Catalysed by uridine kinase: BEN83_02995.
UMP <=> Uridine. dGTP + Uridine <=> dGDP + UMP (R01880). Catalysed by uridine kinase: BEN83_02995.
UMP <=> Uridine. dTTP + Uridine <=> dTDP + UMP (R02097). Catalysed by uridine kinase: BEN83_02995.
UMP <=> Uridine. dCTP + Uridine <=> dCDP + UMP (R02327). Catalysed by uridine kinase: BEN83_02995.
UMP <=> Uridine. dUTP + Uridine <=> dUDP + UMP (R02332). Catalysed by uridine kinase: BEN83_02995.
Thiamin diphosphate <=> Thiamin triphosphate. Thiamin diphosphate + ADP <=> Thiamin triphosphate + AMP (R11319, EC 2.7.4.3). Catalysed by adenylate kinase: BEN83_10690.
Inositol 1-phosphate <=> myo-Inositol. Inositol 1-phosphate + H2O <=> myo-Inositol + Orthophosphate (R01185, EC 3.1.3.25). Catalysed by myo-inositol-1(or 4)-monophosphatase: BEN83_05610.
Menaquinone <=> Menaquinol. Menaquinone + H+ + NADH <=> Menaquinol + NAD+ (R02964, EC 1.6.5.2). Catalysed by NAD(P)H dehydrogenase (quinone): BEN83_00635.
Links Ubiquinol and Ubiquinone. 2 Ubiquinol + Oxygen + 4 H+ <=> 2 Ubiquinone + 2 H2O + 4 H+ (R11325, EC 7.1.1.7). Catalysed by cytochrome bd ubiquinol oxidase subunit I: ubiquinol; cytochrome bd ubiquinol oxidase subunit II: BEN83_09645.
L-Homocysteine <=> L-Methionine. S-Methyl-L-methionine + L-Homocysteine <=> 2 L-Methionine (R11063, EC 2.1.1.10). Catalysed by homocysteine S-methyltransferase: BEN83_09450.
meso-2,6-Diaminoheptanedioate <=> UDP-N-acetylmuramoyl-L-alanyl-gamma-D-glutamyl-meso-2,6-diaminopimelate. ATP + UDP-N-acetylmuramoyl-L-alanyl-D-glutamate + meso-2,6-Diaminoheptanedioate <=> ADP + Orthophosphate + UDP-N-acetylmuramoyl-L-alanyl-gamma-D-glutamyl-meso-2,6-diaminopimelate (R02788, EC 6.3.2.13). Catalysed by UDP-N-acetylmuramoyl-L-alanyl-D-glutamate--2,6-diaminopimelate ligase: BEN83_05755.
UDP-N-acetylmuramoyl-L-alanyl-gamma-D-glutamyl-meso-2,6-diaminopimelate <=> UDP-N-acetylmuramoyl-L-alanyl-D-glutamyl-6-carboxy-L-lysyl-D-alanyl-D-alanine. ATP + UDP-N-acetylmuramoyl-L-alanyl-gamma-D-glutamyl-meso-2,6-diaminopimelate + D-Alanyl-D-alanine <=> ADP + Orthophosphate + UDP-N-acetylmuramoyl-L-alanyl-D-glutamyl-6-carboxy-L-lysyl-D-alanyl-D-alanine (R04617, EC 6.3.2.10). Catalysed by UDP-N-acetylmuramoyl-tripeptide--D-alanyl-D-alanine ligase: BEN83_00115.

The pathway described above: Metabolic pathways - Ligilactobacillus agilis
KEGG pathway lagl01100
